# 2-Oxocarboxylic acid metabolism - Neorhizobium sp. SOG26
KEGG pathway neo01210
Organism: Neorhizobium sp. SOG26 (Prokaryotes > Bacteria > Alphaproteobacteria > Neorhizobium)
Projected from a reference pathway through KEGG orthologs, so not all of it need apply to this organism.
Class: Pathway map

[Valine/isoleucine biosynthesis, pyruvate => valine / 2-oxobutanoate => isoleucine (module M00019, complete in this genome)]
(1) Pyruvate => (S)-2-Acetolactate. (S)-2-Acetolactate + CO2 <=> 2 Pyruvate (R00226, EC 2.2.1.6). Catalysed by acetolactate synthase I/II/III large subunit: CYG48_07445, CYG48_08545, CYG48_18240, CYG48_20175, CYG48_20540, CYG48_21845; acetolactate synthase I/III small subunit: CYG48_07440.
(2) (S)-2-Acetolactate <=> 3-Hydroxy-3-methyl-2-oxobutanoic acid (R05071, EC 1.1.1.86). Catalysed by ketol-acid reductoisomerase: CYG48_06450.
(3) 3-Hydroxy-3-methyl-2-oxobutanoic acid => (R)-2,3-Dihydroxy-3-methylbutanoate. (R)-2,3-Dihydroxy-3-methylbutanoate + NADP+ <=> 3-Hydroxy-3-methyl-2-oxobutanoic acid + NADPH + H+ (R04440, EC 1.1.1.86). Catalysed by ketol-acid reductoisomerase: CYG48_06450.
- Alternative to steps 2-3: (S)-2-Acetolactate => (R)-2,3-Dihydroxy-3-methylbutanoate. (R)-2,3-Dihydroxy-3-methylbutanoate + NADP+ <=> (S)-2-Acetolactate + NADPH + H+ (R04439, EC 1.1.1.86). Catalysed by ketol-acid reductoisomerase: CYG48_06450.
(4) (R)-2,3-Dihydroxy-3-methylbutanoate => 3-Methyl-2-oxobutanoic acid. (R)-2,3-Dihydroxy-3-methylbutanoate <=> 3-Methyl-2-oxobutanoic acid + H2O (R04441, EC 4.2.1.9). Catalysed by dihydroxy-acid dehydratase: CYG48_05420.
(5) 3-Methyl-2-oxobutanoic acid <=> L-Valine. L-Valine + 2-Oxoglutarate <=> 3-Methyl-2-oxobutanoic acid + L-Glutamate (R01214, EC 2.6.1.42). Catalysed by branched-chain amino acid aminotransferase: CYG48_02710.
(6) New starting compound: 2-Oxobutanoate => (S)-2-Aceto-2-hydroxybutanoate. Pyruvate + 2-Oxobutanoate <=> (S)-2-Aceto-2-hydroxybutanoate + CO2 (R08648, EC 2.2.1.6). Catalysed by acetolactate synthase I/II/III large subunit: CYG48_07445, CYG48_08545, CYG48_18240, CYG48_20175, CYG48_20540, CYG48_21845; acetolactate synthase I/III small subunit: CYG48_07440.
(7) (S)-2-Aceto-2-hydroxybutanoate <=> (R)-3-Hydroxy-3-methyl-2-oxopentanoate (R05069, EC 1.1.1.86). Catalysed by ketol-acid reductoisomerase: CYG48_06450.
(8) (R)-3-Hydroxy-3-methyl-2-oxopentanoate => (R)-2,3-Dihydroxy-3-methylpentanoate. (R)-2,3-Dihydroxy-3-methylpentanoate + NADP+ <=> (R)-3-Hydroxy-3-methyl-2-oxopentanoate + NADPH + H+ (R05068, EC 1.1.1.86). Catalysed by ketol-acid reductoisomerase: CYG48_06450.
(9) (R)-2,3-Dihydroxy-3-methylpentanoate => (S)-3-Methyl-2-oxopentanoic acid. (R)-2,3-Dihydroxy-3-methylpentanoate <=> (S)-3-Methyl-2-oxopentanoic acid + H2O (R05070, EC 4.2.1.9). Catalysed by dihydroxy-acid dehydratase: CYG48_05420.
(10) (S)-3-Methyl-2-oxopentanoic acid <=> L-Isoleucine. L-Isoleucine + 2-Oxoglutarate <=> (S)-3-Methyl-2-oxopentanoic acid + L-Glutamate (R02199, EC 2.6.1.42). Catalysed by branched-chain amino acid aminotransferase: CYG48_02710.

[Citrate cycle, first carbon oxidation, oxaloacetate => 2-oxoglutarate (module M00010, complete in this genome)]
(1) Oxaloacetate + Acetyl-CoA => Citrate. Citrate + CoA <=> Acetyl-CoA + H2O + Oxaloacetate (R00351, EC 2.3.3.1). Catalysed by citrate synthase: CYG48_07260, gltA (CYG48_08115).
(2) Citrate => Isocitrate. Citrate <=> cis-Aconitate + H2O (R01325, EC 4.2.1.3). Catalysed by aconitate hydratase A / 2-methylisocitrate dehydratase: acnA (CYG48_13880). Then: Isocitrate <=> cis-Aconitate + H2O (R01900, EC 4.2.1.3). Catalysed by aconitate hydratase A / 2-methylisocitrate dehydratase: acnA. Alternatively: Citrate <=> Isocitrate (R01324, EC 4.2.1.3). Catalysed by aconitate hydratase A / 2-methylisocitrate dehydratase: acnA.
(3) Isocitrate => 2-Oxoglutarate. Isocitrate + NADP+ <=> Oxalosuccinate + NADPH + H+ (R01899, EC 1.1.1.42). Catalysed by isocitrate dehydrogenase: CYG48_06135. Then: Oxalosuccinate <=> 2-Oxoglutarate + CO2 (R00268, EC 1.1.1.42). Catalysed by isocitrate dehydrogenase: CYG48_06135. Alternatively: Isocitrate + NADP+ <=> 2-Oxoglutarate + CO2 + NADPH + H+ (R00267, EC 1.1.1.42). Catalysed by isocitrate dehydrogenase: CYG48_06135.

[Ornithine biosynthesis, glutamate => ornithine (module M00028, complete in this genome)]
(1) L-Glutamate => N-Acetyl-L-glutamate. Acetyl-CoA + L-Glutamate <=> CoA + N-Acetyl-L-glutamate (R00259, EC 2.3.1.1). Catalysed by glutamate N-acetyltransferase / amino-acid N-acetyltransferase: CYG48_12630.
(2) N-Acetyl-L-glutamate => N-Acetyl-L-glutamate 5-phosphate. ATP + N-Acetyl-L-glutamate <=> ADP + N-Acetyl-L-glutamate 5-phosphate (R02649, EC 2.7.2.8). Catalysed by acetylglutamate kinase: argB (CYG48_00290).
(3) N-Acetyl-L-glutamate 5-phosphate => N-Acetyl-L-glutamate 5-semialdehyde. N-Acetyl-L-glutamate 5-semialdehyde + Orthophosphate + NADP+ <=> N-Acetyl-L-glutamate 5-phosphate + NADPH + H+ (R03443, EC 1.2.1.38). Catalysed by N-acetyl-gamma-glutamyl-phosphate reductase: argC (CYG48_04235).
(4) N-Acetyl-L-glutamate 5-semialdehyde => N-Acetylornithine. N-Acetylornithine + 2-Oxoglutarate <=> N-Acetyl-L-glutamate 5-semialdehyde + L-Glutamate (R02283, EC 2.6.1.11). Catalysed by acetylornithine/N-succinyldiaminopimelate aminotransferase: CYG48_00545.
(5) N-Acetylornithine => L-Ornithine. N-Acetylornithine + H2O <=> Acetate + L-Ornithine (R00669, EC 3.5.1.16). Catalysed by acetylornithine deacetylase: argE (CYG48_19205). Alternatively: N-Acetylornithine + L-Glutamate <=> L-Ornithine + N-Acetyl-L-glutamate (R02282, EC 2.3.1.35). Catalysed by glutamate N-acetyltransferase / amino-acid N-acetyltransferase: CYG48_12630.

[Leucine biosynthesis, 2-oxoisovalerate => 2-oxoisocaproate (module M00432, complete in this genome)]
(1) 3-Methyl-2-oxobutanoic acid + Acetyl-CoA => alpha-Isopropylmalate. alpha-Isopropylmalate + CoA <=> Acetyl-CoA + 3-Methyl-2-oxobutanoic acid + H2O (R01213, EC 2.3.3.13). Catalysed by 2-isopropylmalate synthase: CYG48_03640, leuA (CYG48_09470).
(2) alpha-Isopropylmalate => (2R,3S)-3-Isopropylmalate. alpha-Isopropylmalate <=> 2-Isopropylmaleate + H2O (R03968, EC 4.2.1.33). Catalysed by 3-isopropylmalate/(R)-2-methylmalate dehydratase large subunit: leuC (CYG48_13985), leuC (CYG48_16635); 3-isopropylmalate/(R)-2-methylmalate dehydratase small subunit: leuD (CYG48_14870), leuD (CYG48_16630). Then: (2R,3S)-3-Isopropylmalate <=> 2-Isopropylmaleate + H2O (R04001, EC 4.2.1.33). Catalysed by 3-isopropylmalate/(R)-2-methylmalate dehydratase large subunit: leuC; 3-isopropylmalate/(R)-2-methylmalate dehydratase small subunit: leuD.
(3) (2R,3S)-3-Isopropylmalate => 4-Methyl-2-oxopentanoate. (2R,3S)-3-Isopropylmalate + NAD+ <=> (2S)-2-Isopropyl-3-oxosuccinate + NADH + H+ (R04426, EC 1.1.1.85). Catalysed by 3-isopropylmalate dehydrogenase: leuB (CYG48_14880). Then: 4-Methyl-2-oxopentanoate + CO2 <=> (2S)-2-Isopropyl-3-oxosuccinate (R01652). Non-enzymatic.

[Isoleucine biosynthesis, pyruvate => 2-oxobutanoate (module M00535, partly present)]
(1) Pyruvate => (R)-2-Methylmalate. Reaction R07399. No gene is listed for this step.
(2) (R)-2-Methylmalate => 2-Methylmaleate. (R)-2-Methylmalate <=> 2-Methylmaleate + H2O (R03896, EC 4.2.1.35). Catalysed by 3-isopropylmalate/(R)-2-methylmalate dehydratase large subunit: leuC; 3-isopropylmalate/(R)-2-methylmalate dehydratase small subunit: leuD.
(3) 2-Methylmaleate => D-erythro-3-Methylmalate. 2-Methylmaleate + H2O <=> D-erythro-3-Methylmalate (R03898, EC 4.2.1.35). Catalysed by 3-isopropylmalate/(R)-2-methylmalate dehydratase large subunit: leuC; 3-isopropylmalate/(R)-2-methylmalate dehydratase small subunit: leuD.
(4) D-erythro-3-Methylmalate => 2-Oxobutanoate. 2-Oxobutanoate + CO2 + NADH + H+ <=> D-erythro-3-Methylmalate + NAD+ (R00994, EC 1.1.1.85). Catalysed by 3-isopropylmalate dehydrogenase: leuB.

[Further reactions]
- L-Aspartate => 4-Phospho-L-aspartate. ATP + L-Aspartate <=> ADP + 4-Phospho-L-aspartate (R00480, EC 2.7.2.4). Catalysed by aspartate kinase: CYG48_12515.
- 4-Phospho-L-aspartate => L-Aspartate 4-semialdehyde. L-Aspartate 4-semialdehyde + Orthophosphate + NADP+ <=> 4-Phospho-L-aspartate + NADPH + H+ (R02291, EC 1.2.1.11). Catalysed by aspartate-semialdehyde dehydrogenase: CYG48_14890.
- Links 2-Oxoglutarate + L-Phenylalanine and L-Glutamate + Phenylpyruvate. L-Phenylalanine + 2-Oxoglutarate <=> Phenylpyruvate + L-Glutamate (R00694, EC 2.6.1.1). Catalysed by aspartate aminotransferase: CYG48_09180, CYG48_19230.
- Links 2-Oxoglutarate + L-Tyrosine and L-Glutamate + 3-(4-Hydroxyphenyl)pyruvate. L-Tyrosine + 2-Oxoglutarate <=> 3-(4-Hydroxyphenyl)pyruvate + L-Glutamate (R00734, EC 2.6.1.1). Catalysed by aspartate aminotransferase: CYG48_09180, CYG48_19230.
- 2-Oxoglutarate => Succinyl-CoA. 2-Oxoglutarate + CoA + NAD+ <=> Succinyl-CoA + CO2 + NADH + H+ (R08549, EC 1.2.1.105). Catalysed by 2-oxoglutarate dehydrogenase E1 component: sucA (CYG48_13620); dihydrolipoyl dehydrogenase: lpdA (CYG48_08060), lpdA (CYG48_10375), CYG48_13590; 2-oxoglutarate dehydrogenase E2 component (dihydrolipoamide succinyltransferase): CYG48_13610.
- 2-Oxoadipate => Glutaryl-CoA. 2-Oxoadipate + CoA + NAD+ <=> Glutaryl-CoA + CO2 + NADH + H+ (R01933, EC 1.2.1.-). Catalysed by dihydrolipoyl dehydrogenase: lpdA, CYG48_13590; 2-oxoglutarate dehydrogenase E2 component (dihydrolipoamide succinyltransferase): CYG48_13610.
- Pyruvate => Acetyl-CoA. Pyruvate + CoA + NAD+ <=> Acetyl-CoA + CO2 + NADH + H+ (R00209, EC 1.2.1.104). Catalysed by pyruvate dehydrogenase E1 component subunit alpha: pdhA (CYG48_08080); pyruvate dehydrogenase E1 component subunit beta: CYG48_08075; dihydrolipoyl dehydrogenase: lpdA, CYG48_13590; pyruvate dehydrogenase E2 component (dihydrolipoyllysine-residue acetyltransferase): CYG48_08070.
- 3-Methyl-2-oxobutanoic acid => 2-Methylpropanoyl-CoA. 3-Methyl-2-oxobutanoic acid + CoA + NAD+ <=> 2-Methylpropanoyl-CoA + CO2 + NADH + H+ (R01210, EC 1.2.1.25). Catalysed by 2-oxoisovalerate dehydrogenase E1 component subunit alpha: CYG48_10390; 2-oxoisovalerate dehydrogenase E1 component subunit beta: CYG48_10385; dihydrolipoyl dehydrogenase: lpdA, CYG48_13590; 2-oxoisovalerate dehydrogenase E2 component (dihydrolipoyl transacylase): CYG48_10380.
- 2-Oxobutanoate <=> (S)-2-Aminobutanoate. (S)-2-Aminobutanoate + 2-Oxoglutarate <=> 2-Oxobutanoate + L-Glutamate (R10991, EC 2.6.1.42). Catalysed by branched-chain amino acid aminotransferase: CYG48_02710.
- (S)-3-Methyl-2-oxopentanoic acid => (S)-2-Methylbutanoyl-CoA. (S)-3-Methyl-2-oxopentanoic acid + CoA + NAD+ <=> (S)-2-Methylbutanoyl-CoA + CO2 + NADH + H+ (R03171, EC 1.2.1.25). Catalysed by 2-oxoisovalerate dehydrogenase E1 component subunit alpha: CYG48_10390; 2-oxoisovalerate dehydrogenase E1 component subunit beta: CYG48_10385; dihydrolipoyl dehydrogenase: lpdA, CYG48_13590; 2-oxoisovalerate dehydrogenase E2 component (dihydrolipoyl transacylase): CYG48_10380.
- Oxaloacetate <=> L-Aspartate. L-Aspartate + 2-Oxoglutarate <=> Oxaloacetate + L-Glutamate (R00355, EC 2.6.1.1). Catalysed by aspartate aminotransferase: CYG48_09180, CYG48_19230.
- alpha-Isopropylmalate => (2R,3S)-3-Isopropylmalate. (2R,3S)-3-Isopropylmalate <=> alpha-Isopropylmalate (R10170, EC 4.2.1.33). Catalysed by 3-isopropylmalate/(R)-2-methylmalate dehydratase large subunit: leuC; 3-isopropylmalate/(R)-2-methylmalate dehydratase small subunit: leuD.
- (2R,3S)-3-Isopropylmalate => 4-Methyl-2-oxopentanoate. (2R,3S)-3-Isopropylmalate + NAD+ <=> 4-Methyl-2-oxopentanoate + CO2 + NADH + H+ (R10052, EC 1.1.1.85). Catalysed by 3-isopropylmalate dehydrogenase: leuB.
- 4-Methyl-2-oxopentanoate <=> L-Leucine. L-Leucine + 2-Oxoglutarate <=> 4-Methyl-2-oxopentanoate + L-Glutamate (R01090, EC 2.6.1.42). Catalysed by branched-chain amino acid aminotransferase: CYG48_02710.
- 4-Methyl-2-oxopentanoate => 3-Methylbutanoyl-CoA. 4-Methyl-2-oxopentanoate + CoA + NAD+ <=> 3-Methylbutanoyl-CoA + CO2 + NADH + H+ (R01651, EC 1.2.1.25). Catalysed by 2-oxoisovalerate dehydrogenase E1 component subunit alpha: CYG48_10390; 2-oxoisovalerate dehydrogenase E1 component subunit beta: CYG48_10385; dihydrolipoyl dehydrogenase: lpdA, CYG48_13590; 2-oxoisovalerate dehydrogenase E2 component (dihydrolipoyl transacylase): CYG48_10380.
- 2-(2'-Methylthio)ethylmalic acid <=> 3-(2'-Methylthio)ethylmalic acid (R08620, EC 4.2.1.170). Catalysed by 3-isopropylmalate/(R)-2-methylmalate dehydratase large subunit: leuC.
- Links 2-Oxo-5-methylthiopentanoic acid and Homomethionine. 2-Oxo-5-methylthiopentanoic acid + L-Amino acid <=> Homomethionine + 2-Oxo acid (R08622, EC 2.6.1.-). Catalysed by branched-chain amino acid aminotransferase: CYG48_02710.
- 2-(3'-Methylthio)propylmalic acid <=> 3-(3'-Methylthio)propylmalic acid (R08624, EC 4.2.1.170). Catalysed by 3-isopropylmalate/(R)-2-methylmalate dehydratase large subunit: leuC.
- Links 2-Oxo-6-methylthiohexanoic acid and Dihomomethionine. 2-Oxo-6-methylthiohexanoic acid + L-Amino acid <=> Dihomomethionine + 2-Oxo acid (R08626, EC 2.6.1.-). Catalysed by branched-chain amino acid aminotransferase: CYG48_02710.
- 2-(4'-Methylthio)butylmalic acid <=> 3-(4'-Methylthio)butylmalic acid (R08628, EC 4.2.1.170). Catalysed by 3-isopropylmalate/(R)-2-methylmalate dehydratase large subunit: leuC.
- 2-(5'-Methylthio)pentylmalic acid <=> 3-(5'-Methylthio)pentylmalic acid (R08634, EC 4.2.1.170). Catalysed by 3-isopropylmalate/(R)-2-methylmalate dehydratase large subunit: leuC.
- 2-(6'-Methylthio)hexylmalic acid <=> 3-(6'-Methylthio)hexylmalic acid (R08641, EC 4.2.1.170). Catalysed by 3-isopropylmalate/(R)-2-methylmalate dehydratase large subunit: leuC.
- 2-(7'-Methylthio)heptylmalic acid <=> 3-(7'-Methylthio)heptylmalic acid (R08645, EC 4.2.1.170). Catalysed by 3-isopropylmalate/(R)-2-methylmalate dehydratase large subunit: leuC.

[Modules complete in this genome]
- Valine/isoleucine biosynthesis, pyruvate => valine / 2-oxobutanoate => isoleucine (M00019)
- Ornithine biosynthesis, glutamate => ornithine (M00028)
- Citrate cycle, first carbon oxidation, oxaloacetate => 2-oxoglutarate (M00010)
- Citrate cycle, second carbon oxidation, 2-oxoglutarate => oxaloacetate (M00011)
- Leucine biosynthesis, 2-oxoisovalerate => 2-oxoisocaproate (M00432)
- Pyruvate oxidation, pyruvate => acetyl-CoA (M00307)
